Path2Models BMID000000141616: Zeatin biosynthesis
Organism: Flavobacterium psychrophilum (strain JIP02/86 / ATCC 49511)
1 reaction and 1 gene.
The model assigns no subsystems; reactions are grouped by the KEGG pathway of their KEGG reaction, so a group may be only a fragment of its pathway. Arrows are two-way because the pipeline did not curate directions.

- Dimethylallyl diphosphate + polynucleotide <-> diphosphate(3-) + tRNA containing 6-isopentenyladenosine in the intracellular. delta2-isopentenyl-diphosphate:tRNA isopentenyltransferase (EC 2.5.1.75, 2.5.1.8), encoded by FP1916.